One subsystem of Path2Models BMID000000140413, a genome-scale metabolic model of Pirellula staleyi (strain ATCC 27377 / DSM 6068 / ICPB 4128): 17 reactions and 12 genes.
The model assigns no subsystems; reactions are grouped by the KEGG pathway of their KEGG reaction, so a group may be only a fragment of its pathway. Arrows are two-way because the pipeline did not curate directions.

- CoA + acetoacetyl-CoA(4-) ⇌ 2 acetyl-CoA(4-) in the intracellular. Acetyl-CoA:acetyl-CoA C-acetyltransferase (EC 2.3.1.16, 2.3.1.9), encoded by Psta_2448.
- H(+) + pyruvate + D-glyceraldehyde 3-phosphate ⇌ CO(2) + 1-deoxy-D-xylulose 5-phosphate(2-) in the intracellular. 1-Deoxy-D-xylulose-5-phosphate pyruvate-lyase (carboxylating) (EC 2.2.1.7), encoded by Psta_3970.
- H(+) + NADPH + 1-deoxy-D-xylulose 5-phosphate(2-) ⇌ 2-C-methyl-D-erythritol 4-phosphate(2-) + NADP(+) in the intracellular. 1-Deoxy-D-xylulose-5-phosphate isomeroreductase (EC 1.1.1.267), encoded by Psta_3564.
- H(+) + diphosphate(3-) + 4-CDP-2-C-methyl-D-erythritol(2-) ⇌ H(+) + 2-C-methyl-D-erythritol 4-phosphate(2-) + CTP(3-) in the intracellular. CTP: 2-C-Methyl-D-erythritol 4-phosphate cytidylyltransferase (EC 2.7.7.60), encoded by Psta_2581.
- Dimethylallyl diphosphate + H2O + NADP(+) ⇌ H(+) + NADPH + 1-hydroxy-2-methyl-2-(E)-butenyl 4-diphosphate in the intracellular. dimethyallyl diphosphate:NADP+ oxidoreductase (EC 1.17.1.2), encoded by Psta_0598.
- H(+) + 2-C-methyl-D-erythritol 2,4-cyclic diphosphate(2-) + 2 reduced ferredoxin ⇌ 2 oxidized ferredoxin + H2O + 1-hydroxy-2-methyl-2-(E)-butenyl 4-diphosphate in the intracellular. (E)-4-hydroxy-3-methylbut-2-en-1-yl-diphosphate:oxidized ferredoxin oxidoreductase (hydrating) (EC 1.17.7.1), encoded by Psta_2108.
- Dimethylallyl diphosphate + H2O + NAD(+) ⇌ H(+) + NADH(2-) + 1-hydroxy-2-methyl-2-(E)-butenyl 4-diphosphate in the intracellular. R08210 (EC 1.17.1.2), encoded by Psta_0598.
- H2O + NADP(+) + Isopentenyl diphosphate ⇌ H(+) + NADPH + 1-hydroxy-2-methyl-2-(E)-butenyl 4-diphosphate in the intracellular. isopentenyl-diphosphate:NAD(P)+ oxidoreductase (EC 1.17.1.2), encoded by Psta_0598.
- H2O + NAD(+) + Isopentenyl diphosphate ⇌ H(+) + NADH(2-) + 1-hydroxy-2-methyl-2-(E)-butenyl 4-diphosphate in the intracellular. isopentenyl-diphosphate:NAD+ oxidoreductase (EC 1.17.1.2), encoded by Psta_0598.
- H(+) + 4-CDP-2-C-methyl-D-erythritol 2-phosphate + ADP ⇌ 4-CDP-2-C-methyl-D-erythritol(2-) + ATP in the intracellular. ATP:4-(Cytidine 5'-diphospho)-2-C-methyl-D-erythritol 2-phosphotransferase (EC 2.7.1.148), encoded by Psta_0133.
- 4-CDP-2-C-methyl-D-erythritol 2-phosphate ⇌ 2-C-methyl-D-erythritol 2,4-cyclic diphosphate(2-) + CMP in the intracellular. 2-Phospho-4-(cytidine 5'-diphospho)-2-C-methyl-D-erythritol CMP-lyase (cyclizing) (EC 4.6.1.12), encoded by Psta_3590.
- Dimethylallyl diphosphate + Isopentenyl diphosphate ⇌ Geranyl diphosphate + diphosphate(3-) in the intracellular. GPPSYN-RXN (EC 2.5.1.1, 2.5.1.10, 2.5.1.29), encoded by Psta_3971.
- Geranyl diphosphate + Isopentenyl diphosphate ⇌ diphosphate(3-) + Farnesyl diphosphate in the intracellular. Geranyl-diphosphate:isopentenyl-diphosphate geranyltrans-transferase (EC 2.5.1.1, 2.5.1.10, 2.5.1.29), encoded by Psta_3971.
- Farnesyl diphosphate + 8 Isopentenyl diphosphate ⇌ 8 diphosphate(3-) + Undecaprenyl diphosphate in the intracellular. (2E,6E)-farnesyl-diphosphate:isopentenyl-diphosphate cistransferase (adding 8 isopentenyl units) (EC 2.5.1.31), encoded by Psta_0098.
- Farnesyl diphosphate + Isopentenyl diphosphate ⇌ diphosphate(3-) + Geranylgeranyl diphosphate in the intracellular. trans,trans-Farnesyl-diphosphate:isopentenyl-diphosphate farnesyltranstransferase (EC 2.5.1.29), encoded by Psta_3971.
- Farnesyl diphosphate + 5 Isopentenyl diphosphate ⇌ 5 diphosphate(3-) + all-trans-Octaprenyl diphosphate in the intracellular. (2E,6E)-farnesyl-diphosphate:isopentenyl-diphosphate farnesyltranstransferase (adding 5 isopentenyl units) (EC 2.5.1.90), encoded by Psta_3133.
- H2O + S-Farnesyl protein ⇌ a peptide + Protein C-terminal S-farnesyl-L-cysteine in the intracellular. CAAX protease (EC 3.4.22.-, 3.4.24.84), encoded by Psta_0022.

Genes: Psta_2448, Psta_3970, Psta_3564, Psta_2581, Psta_0133, Psta_3590, Psta_2108, Psta_0598, Psta_3971, Psta_0098, Psta_3133, Psta_0022

Subsystem: Terpenoid backbone biosynthesis